One subsystem of 1009464.3 (emmamglass/PATHGENN), a genome-scale metabolic model of Gardnerella vaginalis HMP9231: 36 reactions and 6 genes.
The model file names no subsystems; reactions are grouped by the subsystem or pathway that their identifiers have in BiGG, VMH, KEGG or MetaCyc, so a group may be only a fragment of its pathway.
The model names genes by KEGG entries, such as gvh:HMPREF9231_0620. These are probably homologs, not this organism's own genes.

reaction | equation | compartment | EC | gene rule | PMID
Acyl-Coenzyme A Ligase | Palmitate + ATP + CoA → Palmitoyl-CoA + PPi + AMP + H+ | cytosol | 6.2.1.3 | gvh:HMPREF9231_0620 or gvh:HMPREF9231_0766 or gvh:HMPREF9231_0834 | -
3-Oxo-Dodecanoyl-[Acyl-Carrier Protein] Reductase | D-3-Hydroxydodecanoyl-[acp] + NADP ⇌ 3-oxododecanoyl-acp + NADPH | cytosol | 1.1.1.100, 2.3.1.85, 2.3.1.86 | gvh:HMPREF9231_0305 or gvh:HMPREF9231_0565 | -
3-oxo-dodecanoyl-[acyl-carrier protein] synthase | Decanoyl-ACP + Malonyl-acyl-carrierprotein- ⇌ CO2 + 3-oxododecanoyl-acp + ACP | cytosol | 2.3.1.179, 2.3.1.180, 2.3.1.41 | gvh:HMPREF9231_0305 | -
3-oxoacyl-[acyl-carrier-protein] synthase | Myristoyl-ACP + Malonyl-acyl-carrierprotein- ⇌ 3-oxohexadecanoyl-acp + ACP + CO2 | cytosol | 2.3.1.179, 2.3.1.180, 2.3.1.41 | gvh:HMPREF9231_0305 | -
(3R)-3-Hydroxypalmitoyl-[acyl-carrier-protein]:NADP+ oxidoreductase | R-3-hydroxypalmitoyl-acyl-carrierprotein- + NADP + 2 H+ ⇌ NADPH + 3-oxohexadecanoyl-acp | cytosol | 1.1.1.100, 2.3.1.85, 2.3.1.86 | gvh:HMPREF9231_0305 or gvh:HMPREF9231_0565 | -
Acetoacetyl-[Acyl-Carrier Protein] Synthase | Acetyl-ACP + Malonyl-acyl-carrierprotein- ⇌ Acetoacetyl-ACP + CO2 + ACP | cytosol | 2.3.1.179, 2.3.1.180, 2.3.1.41 | gvh:HMPREF9231_0305 | -
(3R)-3-Hydroxybutanoyl-[acyl-carrier protein]:NADP+ oxidoreductase | (R)-3-Hydroxybutanoyl-[acyl-carrier protein] + NADP ⇌ NADPH + Acetoacetyl-ACP | cytosol | 1.1.1.100, 2.3.1.85, 2.3.1.86 | gvh:HMPREF9231_0305 or gvh:HMPREF9231_0565 | -
3-Oxoacyl-[Acyl-Carrier-Protein] Synthase Homolog | hexadecanoyl-acp + H+ + Malonyl-acyl-carrierprotein- ⇌ 3-Oxostearoyl-[acp] + CO2 + ACP | cytosol | 2.3.1.-, 2.3.1.179, 2.3.1.41 | gvh:HMPREF9231_0305 | -
Beta-Ketoacyl-Acp Synthetase | Dodecanoyl-ACP + Malonyl-acyl-carrierprotein- ⇌ CO2 + 3-oxotetradecanoyl-acp + ACP | cytosol | 2.3.1.179, 2.3.1.180, 2.3.1.41 | gvh:HMPREF9231_0305 | -
3-Oxo-Meristoyl-[Acyl-Carrier Protein] Reductase | HMA + NADP ⇌ 3-oxotetradecanoyl-acp + NADPH | cytosol | 1.1.1.100, 2.3.1.85, 2.3.1.86 | gvh:HMPREF9231_0305 or gvh:HMPREF9231_0565 | -
FabD | Malonyl-CoA + H+ + ACP ⇌ CoA + Malonyl-acyl-carrierprotein- | cytosol | 2.3.1.39, 2.3.1.85, 2.3.1.86 | gvh:HMPREF9231_0305 | -
3-oxo-decanoyl-[acyl-carrier protein] synthase | Octanoyl-ACP + Malonyl-acyl-carrierprotein- ⇌ 3-oxodecanoyl-acp + CO2 + ACP | cytosol | 2.3.1.179, 2.3.1.180, 2.3.1.41 | gvh:HMPREF9231_0305 | -
(3R)-3-Hydroxydecanoyl-[acyl-carrier-protein]:NADP+ oxidoreductase | (R)-3-Hydroxydecanoyl-[acyl-carrier protein] + NADP ⇌ NADPH + H+ + 3-oxodecanoyl-acp | cytosol | 1.1.1.100, 2.3.1.85, 2.3.1.86 | gvh:HMPREF9231_0305 or gvh:HMPREF9231_0565 | -
3-oxoacyl-[acyl-carrier-protein] synthase III, beta-ketoacyl-ACP synthase III / 3-ketoacyl-acyl carrier protein synthase III (KAS III) | Acetyl-CoA + ACP ⇌ CoA + Acetyl-ACP | cytosol | 2.3.1.179, 2.3.1.180, 2.3.1.38 | gvh:HMPREF9231_0305 | -
3-oxo-hexanoyl-[acyl-carrier protein] synthase | Butyryl-ACP + Malonyl-acyl-carrierprotein- ⇌ 3-Oxohexanoyl-[acp] + CO2 + ACP | cytosol | 2.3.1.179, 2.3.1.180, 2.3.1.41 | gvh:HMPREF9231_0305 | -
3-Hydroxyhexanoyl-[Acyl-Carrier Protein] Reductase | NADP + D-3-Hydroxyhexanoyl-[acp] ⇌ NADPH + 3-Oxohexanoyl-[acp] | cytosol | 1.1.1.100, 2.3.1.85, 2.3.1.86 | gvh:HMPREF9231_0305 or gvh:HMPREF9231_0565 | -
3-oxo-octanoyl-[acyl-carrier protein] synthase | H+ + Hexanoyl-ACP + Malonyl-acyl-carrierprotein- ⇌ CO2 + 3-oxooctanoyl-acp + ACP | cytosol | 2.3.1.179, 2.3.1.180, 2.3.1.41 | gvh:HMPREF9231_0305 | -
(3R)-3-Hydroxyoctanoyl-[acyl-carrier-protein]:NADP+ oxidoreductase | (R)-3-Hydroxyoctanoyl-[acyl-carrier protein] + NADP ⇌ 3-oxooctanoyl-acp + NADPH + H+ | cytosol | 1.1.1.100, 2.3.1.85, 2.3.1.86 | gvh:HMPREF9231_0305 or gvh:HMPREF9231_0565 | -
3-oxoacyl-[acyl-carrier-protein] reductase | NADPH + H+ + 3-Oxostearoyl-[acp] ⇌ NADP + 3-Hydroxystearoyl-[acp] | cytosol | 1.1.1.100 | gvh:HMPREF9231_0305 or gvh:HMPREF9231_0565 | -
3-Hydroxyacyl-Thioester Dehydratase | 3-Hydroxystearoyl-[acp] ⇌ (2E)-Octadecenoyl-[acp] + H2O | cytosol | 4.2.1.- | gvh:HMPREF9231_0305 | -
Trans-Octadec-2-Enoyl-[Acyl-Carrier-Protein] Reductase | Stearoyl-[acyl-carrier protein] + NAD ⇌ NADH + H+ + (2E)-Octadecenoyl-[acp] | cytosol | 1.3.1.-, 1.3.1.9 | gvh:HMPREF9231_0305 | -
Trans Dodec-2-Enoyl-[Acp] Reductase | Dodecanoyl-ACP + NAD ⇌ (2E)-Dodecenoyl-[acp] + NADH + 2 H+ | cytosol | 1.3.1.9, 2.3.1.86 | gvh:HMPREF9231_0305 | -
Fatty-Acid Synthase | D-3-Hydroxydodecanoyl-[acp] ⇌ H2O + (2E)-Dodecenoyl-[acp] | cytosol | 2.3.1.85, 2.3.1.86, 4.2.1.58 | gvh:HMPREF9231_0305 | -
2enoyl-acp reductase (c10:0) | Decanoyl-ACP + NAD ⇌ (2E)-Decenoyl-[acp] + NADH + 2 H+ | cytosol | 1.3.1.9, 2.3.1.86 | gvh:HMPREF9231_0305 | -
Fatty-Acid Synthase | (R)-3-Hydroxydecanoyl-[acyl-carrier protein] ⇌ H2O + H+ + (2E)-Decenoyl-[acp] | cytosol | 2.3.1.85, 2.3.1.86, 4.2.1.58 | gvh:HMPREF9231_0305 | -
Fatty-Acid Synthase | (R)-3-Hydroxyoctanoyl-[acyl-carrier protein] ⇌ (2E)-Octenoyl-[acp] + H2O | cytosol | 2.3.1.85, 2.3.1.86, 4.2.1.58 | gvh:HMPREF9231_0305 | -
Trans Oct-2-Enoyl-[Acp] Reductase | Octanoyl-ACP + NAD ⇌ NADH + H+ + (2E)-Octenoyl-[acp] | cytosol | 1.3.1.9, 2.3.1.86 | gvh:HMPREF9231_0305 | -
Fatty-Acid Synthase | HMA ⇌ (2E)-Tetradecenoyl-[acp] + H2O | cytosol | 2.3.1.85, 2.3.1.86, 4.2.1.59 | gvh:HMPREF9231_0305 | -
C-acyltransferase(decarboxylating, oxoacyl- and enoyl-reducing) | NAD + Myristoyl-ACP ⇌ NADH + 2 H+ + (2E)-Tetradecenoyl-[acp] | cytosol | 1.3.1.9, 2.3.1.86 | gvh:HMPREF9231_0305 | -
2enoyl-acp reductase (c16:0) | NAD + hexadecanoyl-acp ⇌ (2E)-Hexadecenoyl-[acp] + NADH + H+ | cytosol | 1.3.1.9, 2.3.1.86 | gvh:HMPREF9231_0305 | -
Fatty-Acid Synthase | 2 H+ + R-3-hydroxypalmitoyl-acyl-carrierprotein- ⇌ H2O + (2E)-Hexadecenoyl-[acp] | cytosol | 2.3.1.85, 2.3.1.86, 4.2.1.61 | gvh:HMPREF9231_0305 | -
Trans Hex-2-Enoyl-[Acp]-Reductase | Hexanoyl-ACP + NAD ⇌ (2E)-Hexenoyl-[acp] + NADH + H+ | cytosol | 1.3.1.9, 2.3.1.86 | gvh:HMPREF9231_0305 | -
Fatty-Acid Synthase | D-3-Hydroxyhexanoyl-[acp] ⇌ H2O + (2E)-Hexenoyl-[acp] | cytosol | 2.3.1.85, 2.3.1.86, 4.2.1.58 | gvh:HMPREF9231_0305 | -
2enoyl-acp reductase (c4:0) | Butyryl-ACP + NAD ⇌ But-2-enoyl-[acyl-carrier protein] + NADH + 2 H+ | cytosol | 1.3.1.9, 2.3.1.86 | gvh:HMPREF9231_0305 | -
Crotonoyl-[Acyl-Carrier-Protein] Hydratase | (R)-3-Hydroxybutanoyl-[acyl-carrier protein] ⇌ H2O + But-2-enoyl-[acyl-carrier protein] | cytosol | 4.2.1.58 | gvh:HMPREF9231_0305 | -
ACCOACr | ATP + Acetyl-CoA + H2CO3 → ADP + Phosphate + H+ + Malonyl-CoA | cytosol | 6.4.1.2 | gvh:HMPREF9231_0303 | -

Genes: gvh:HMPREF9231_0620, gvh:HMPREF9231_0766, gvh:HMPREF9231_0834, gvh:HMPREF9231_0305, gvh:HMPREF9231_0565, gvh:HMPREF9231_0303

Subsystem: Fatty acid biosynthesis